Streptomycin biosynthesis in an organism or community that the file does not name
Subsystem of allOutput (diCenzo-GC/S_meliloti_pSymA_swapping), a genome-scale metabolic model of an organism or community that the file does not name. It holds 7 reactions and 15 genes.
The model file names no subsystems; reactions are grouped by the subsystem or pathway that their identifiers have in BiGG, VMH, KEGG or MetaCyc, so a group may be only a fragment of its pathway.

1. ATP:D-glucose 6-phosphotransferase (rxn00216_c0), EC 2.7.1.1, 2.7.1.2
   D-Glucose + ATP <=> ADP + D-glucose-6-phosphate  (cytosol)
   Genes: smc02835 or (smc02835)

2. 1D-myo-Inositol 3-phosphate phosphahydrolase (rxn00883_c0), EC 3.1.3.25
   H2O + Inositol 3-phosphate => H+ + Phosphate + L-Inositol  (cytosol)
   Genes: (smc03994 or Annotated_BL225C.CDS.13023 or Annotated_BL225C.CDS.13215 or Annotated_BL225C.CDS.6572) or ((smc03994))

3. myo-Inositol:NAD+ 2-oxidoreductase (rxn00879_c0), EC 1.1.1.18
   NAD + L-Inositol <=> NADH + H+ + 2-Inosose  (cytosol)
   Genes: Annotated_BL225C.CDS.12208

4. dTTP:alpha-D-glucose-1-phosphate thymidylyltransferase (rxn01675_c0), EC 2.7.7.24
   Glucose-1-phosphate + TTP <=> PPi + dTDPglucose  (cytosol)
   Genes: Annotated_BL225C.CDS.12494

5. dTDPglucose 4,6-hydro-lyase (rxn01997_c0), EC 4.2.1.46
   dTDPglucose => H2O + dTDP-4-oxo-6-deoxy-D-glucose  (cytosol)
   Genes: Annotated_BL225C.CDS.12492 or Annotated_BL225C.CDS.13142 or Annotated_BL225C.CDS.12747 or Annotated_BL225C.CDS.13677 or Annotated_BL225C.CDS.12933

6. dTDP-4-dehydro-6-deoxy-D-glucose 3,5-epimerase (rxn02000_c0), EC 5.1.3.13
   dTDP-4-oxo-6-deoxy-D-glucose <=> dTDP-4-oxo-L-rhamnose  (cytosol)
   Genes: Annotated_BL225C.CDS.12493 or Annotated_BL225C.CDS.13675

7. dTDP-6-deoxy-L-mannose:NADP+ 4-oxidoreductase (rxn02003_c0), EC 1.1.1.133
   NADP + dTDP-rhamnose <=> NADPH + H+ + dTDP-4-oxo-L-rhamnose  (cytosol)
   Genes: Annotated_BL225C.CDS.12491

Genes: smc02835, Annotated_BL225C.CDS.12208, smc03994, Annotated_BL225C.CDS.13023, Annotated_BL225C.CDS.13215, Annotated_BL225C.CDS.6572, Annotated_BL225C.CDS.12494, Annotated_BL225C.CDS.12492, Annotated_BL225C.CDS.13142, Annotated_BL225C.CDS.12747, Annotated_BL225C.CDS.13677, Annotated_BL225C.CDS.12933, Annotated_BL225C.CDS.12493, Annotated_BL225C.CDS.13675, Annotated_BL225C.CDS.12491